Photosynthesis in an organism or community that the file does not name
Subsystem of bg11-EX_photon_e478.046-treatment_5h_37.5Context_Model (extrevaro/e-merlin), a genome-scale metabolic model of an organism or community that the file does not name. It holds 11 reactions and 84 genes.
The model file names no subsystems; reactions are grouped by the subsystem or pathway that their identifiers have in BiGG, VMH, KEGG or MetaCyc, so a group may be only a fragment of its pathway.

- H+ + Nicotinamide adenine dinucleotide phosphate - reduced + 0.5 O2 → H2O + Nicotinamide adenine dinucleotide phosphate in the cytosol. Mehler reaction (EC 1.6.3.2), encoded by SGL_RS11685 and SGL_RS14955.
- 2 H+ [cytosol] + Plastoquinone [thylakoid lumen] + 2 Reduced ferredoxin [cytosol] → Plastoquinol [thylakoid lumen] + 2 Oxidized ferredoxin [cytosol]. Cyclic Electron Flow, encoded by SGL_RS06050.
- H+ + Nicotinamide adenine dinucleotide phosphate + 2 Reduced ferredoxin ⇌ Nicotinamide adenine dinucleotide phosphate - reduced + 2 Oxidized ferredoxin in the cytosol. Ferredoxin---NADP+ reductase (EC 1.18.1.2), encoded by (SGL_RS06260 and SGL_RS08960 and SGL_RS11630) or (SGL_RS08960 and SGL_RS10530 and SGL_RS11630) or (SGL_RS08960 and SGL_RS11630 and SGL_RS12135) or (SGL_RS08960 and SGL_RS11630 and SGL_RS13450).
- 2 Plastocyanin(Cu+) [thylakoid lumen] + 2 Oxidized ferredoxin [cytosol] + 2 Light [cytosol] → 2 Plastocyanin(Cu2+) [thylakoid lumen] + 2 Reduced ferredoxin [cytosol]. Photosystem I (plastocyanin), encoded by (SGL_RS02435 and SGL_RS02560 and SGL_RS02600 and SGL_RS03975 and SGL_RS04090 and SGL_RS06050 and SGL_RS06305 and SGL_RS06310 and SGL_RS09805 and SGL_RS09810 and SGL_RS09960 and SGL_RS11240 and SGL_RS12620 and SGL_RS12695 and SGL_RS17820 and SGL_RS17825) or (SGL_RS02435 and SGL_RS02560 and SGL_RS03975 and SGL_RS04090 and SGL_RS06050 and SGL_RS06305 and SGL_RS06310 and SGL_RS09805 and SGL_RS09810 and SGL_RS09960 and SGL_RS11240 and SGL_RS12620 and SGL_RS12695 and SGL_RS17240 and SGL_RS17820 and SGL_RS17825).
- 2 H+ [cytosol] + Plastoquinol [thylakoid lumen] + 2 Plastocyanin(Cu2+) [thylakoid lumen] → 4 H+ [thylakoid lumen] + Plastoquinone [thylakoid lumen] + 2 Plastocyanin(Cu+) [thylakoid lumen]. Cytochrome b6/f complex, encoded by SGL_RS03465 and SGL_RS04660 and SGL_RS05230 and SGL_RS05235 and SGL_RS05240 and SGL_RS05245 and SGL_RS05250 and SGL_RS05875 and SGL_RS07315 and SGL_RS07320 and SGL_RS07605 and SGL_RS08580 and SGL_RS08585 and SGL_RS08590 and SGL_RS10475 and SGL_RS10620 and SGL_RS12650 and SGL_RS13200 and SGL_RS13205 and SGL_RS13610 and SGL_RS16365 and SGL_RS17175 and SGL_RS17600 and SGL_RS18155.
- 4 H+ [cytosol] + 2 Plastocyanin(Cu+) [thylakoid lumen] + 0.5 O2 [thylakoid lumen] → 2 H+ [thylakoid lumen] + 2 Plastocyanin(Cu2+) [thylakoid lumen] + H2O [thylakoid lumen]. Cytochrome c oxidase, synechocystis (2 protons), encoded by (SGL_RS05540 and SGL_RS05545 and SGL_RS05550) or (SGL_RS05540 and SGL_RS05545 and SGL_RS09080) or (SGL_RS05540 and SGL_RS05550 and SGL_RS09075) or (SGL_RS05540 and SGL_RS09075 and SGL_RS09080) or (SGL_RS05545 and SGL_RS05550 and SGL_RS09865) or (SGL_RS05545 and SGL_RS09080 and SGL_RS09865) or (SGL_RS05550 and SGL_RS09075 and SGL_RS09865) or (SGL_RS09075 and SGL_RS09080 and SGL_RS09865).
- 2 H+ [cytosol] + Plastoquinone [thylakoid lumen] + H2O [thylakoid lumen] + 2 Light [cytosol] → 2 H+ [thylakoid lumen] + Plastoquinol [thylakoid lumen] + 0.5 O2 [thylakoid lumen]. Photosystem II, encoded by SGL_RS01910 and SGL_RS02070 and SGL_RS02635 and SGL_RS02645 and SGL_RS03265 and SGL_RS04440 and SGL_RS04525 and SGL_RS04530 and SGL_RS04535 and SGL_RS04540 and SGL_RS04545 and SGL_RS07325 and SGL_RS07800 and SGL_RS08090 and SGL_RS08200 and SGL_RS08205 and SGL_RS09330 and SGL_RS10440 and SGL_RS11645 and SGL_RS11735 and SGL_RS11935 and SGL_RS12880 and SGL_RS13125 and SGL_RS14050 and SGL_RS14825 and SGL_RS16825 and SGL_RS18130.
- Plastoquinol + 0.5 O2 → Plastoquinone + H2O in the thylakoid lumen. Cytochrome oxidase bd (plastocianine-8  2 protons) (lumen), encoded by SGL_RS05010 and SGL_RS05015.
- 2 H+ [cytosol] + 2 Ferricytochrome c6 [thylakoid lumen] + Plastoquinol [thylakoid lumen] → 4 H+ [thylakoid lumen] + 2 Ferrocytochrome c6 [thylakoid lumen] + Plastoquinone [thylakoid lumen]. Cytochrome b6/f complex, encoded by SGL_RS03465 and SGL_RS04660 and SGL_RS05230 and SGL_RS05235 and SGL_RS05240 and SGL_RS05245 and SGL_RS05250 and SGL_RS05875 and SGL_RS07315 and SGL_RS07320 and SGL_RS07605 and SGL_RS08580 and SGL_RS08585 and SGL_RS08590 and SGL_RS10475 and SGL_RS10620 and SGL_RS12650 and SGL_RS13200 and SGL_RS13205 and SGL_RS13610 and SGL_RS16365 and SGL_RS17175 and SGL_RS17600 and SGL_RS18155.
- 2 Ferrocytochrome c6 [thylakoid lumen] + 2 Oxidized ferredoxin [cytosol] + 2 Light [cytosol] → 2 Ferricytochrome c6 [thylakoid lumen] + 2 Reduced ferredoxin [cytosol]. Photosystem I (ferrocytochrome), encoded by (SGL_RS02435 and SGL_RS02560 and SGL_RS02600 and SGL_RS03975 and SGL_RS04090 and SGL_RS06050 and SGL_RS06305 and SGL_RS06310 and SGL_RS09805 and SGL_RS09810 and SGL_RS09960 and SGL_RS11240 and SGL_RS12620 and SGL_RS12695 and SGL_RS17820 and SGL_RS17825) or (SGL_RS02435 and SGL_RS02560 and SGL_RS03975 and SGL_RS04090 and SGL_RS06050 and SGL_RS06305 and SGL_RS06310 and SGL_RS09805 and SGL_RS09810 and SGL_RS09960 and SGL_RS11240 and SGL_RS12620 and SGL_RS12695 and SGL_RS17240 and SGL_RS17820 and SGL_RS17825).
- 4 H+ [cytosol] + 2 Ferrocytochrome c6 [thylakoid lumen] + 0.5 O2 [thylakoid lumen] → 2 H+ [thylakoid lumen] + 2 Ferricytochrome c6 [thylakoid lumen] + H2O [thylakoid lumen]. Cytochrome c oxidase, synechocystis (2 protons), encoded by (SGL_RS05540 and SGL_RS05545 and SGL_RS05550) or (SGL_RS05540 and SGL_RS05545 and SGL_RS09080) or (SGL_RS05540 and SGL_RS05550 and SGL_RS09075) or (SGL_RS05540 and SGL_RS09075 and SGL_RS09080) or (SGL_RS05545 and SGL_RS05550 and SGL_RS09865) or (SGL_RS05545 and SGL_RS09080 and SGL_RS09865) or (SGL_RS05550 and SGL_RS09075 and SGL_RS09865) or (SGL_RS09075 and SGL_RS09080 and SGL_RS09865).

Genes: SGL_RS06050, SGL_RS03465, SGL_RS04660, SGL_RS05230, SGL_RS05235, SGL_RS05240, SGL_RS05245, SGL_RS05250, SGL_RS05875, SGL_RS07315, SGL_RS07320, SGL_RS07605, SGL_RS08580, SGL_RS08585, SGL_RS08590, SGL_RS10475, SGL_RS10620, SGL_RS12650, SGL_RS13200, SGL_RS13205, SGL_RS13610, SGL_RS16365, SGL_RS17175, SGL_RS17600, SGL_RS18155, SGL_RS05010, SGL_RS05015, SGL_RS06260, SGL_RS08960, SGL_RS11630, SGL_RS10530, SGL_RS12135, SGL_RS13450, SGL_RS01910, SGL_RS02070, SGL_RS02635, SGL_RS02645, SGL_RS03265, SGL_RS04440, SGL_RS04525, SGL_RS04530, SGL_RS04535, SGL_RS04540, SGL_RS04545, SGL_RS07325, SGL_RS07800, SGL_RS08090, SGL_RS08200, SGL_RS08205, SGL_RS09330, SGL_RS10440, SGL_RS11645, SGL_RS11735, SGL_RS11935, SGL_RS12880, SGL_RS13125, SGL_RS14050, SGL_RS14825, SGL_RS16825, SGL_RS18130, SGL_RS02435, SGL_RS02560, SGL_RS02600, SGL_RS03975, SGL_RS04090, SGL_RS06305, SGL_RS06310, SGL_RS09805, SGL_RS09810, SGL_RS09960, SGL_RS11240, SGL_RS12620, SGL_RS12695, SGL_RS17820, SGL_RS17825, SGL_RS17240, SGL_RS11685, SGL_RS14955, SGL_RS05540, SGL_RS05545, SGL_RS05550, SGL_RS09080, SGL_RS09075, SGL_RS09865